Gut microbiome atlas model msp_0482: Phenylalanine metabolism
Organism: Mitsuokella multacida (metagenomic species pangenome msp_0482)
4 reactions.
The model file names no subsystems; reactions are grouped by the subsystem or pathway that their identifiers have in BiGG, VMH, KEGG or MetaCyc, so a group may be only a fragment of its pathway.

reaction | equation | compartment | EC | gene rule | PMID
L-Phenylalanine:2-oxoglutarate aminotransferase | 2-Oxoglutarate + L-Phenylalanine <-> L-Glutamate + Phenylpyruvate | cytosol | 2.6.1.1, 2.6.1.1, 2.6.1.9, 2.6.1.5, 2.6.1.57, 2.6.1.58, 2.6.1.9 | - | -
4-hydroxy-2-oxopentanoate pyruvate-lyase | Pyruvate + Acetaldehyde <-> 4-Hydroxy-2-oxovalerate | cytosol | 4.1.3.39 | - | -
S-Adenosyl-L-methionine:caffeoyl-CoA 3-O-methyltransferase | S-Adenosyl-L-methionine + Caffeoyl-CoA -> S-Adenosyl-homocysteine + H+ + Feruloyl-CoA | cytosol | 2.1.1.104 | - | -
Phenylacetate:CoA ligase | ATP + CoA + PACT -> PPi + AMP + Phenylacetyl-CoA | cytosol | 6.2.1.30 | - | -